Gut microbiome atlas model msp_0221: Pentose and glucuronate interconversions
Organism: Acidaminococcus intestini (metagenomic species pangenome msp_0221)
5 reactions.
The model file names no subsystems; reactions are grouped by the subsystem or pathway that their identifiers have in BiGG, VMH, KEGG or MetaCyc, so a group may be only a fragment of its pathway.

1. 2,5-dioxopentanoate:NADP+ 5-oxidoreductase, EC 1.2.1.26
   H2O + NADP + 2,5-Dioxopentanoate -> NADPH + 2-Oxoglutarate + 2 H+  (cytosol)

2. UTP:alpha-D-glucose-1-phosphate uridylyltransferase, EC 2.7.7.9
   UTP + Glucose-1-phosphate <-> PPi + UDP-glucose  (cytosol)

3. UDPglucose:NAD+ oxidoreductase, EC 1.1.1.22
   H2O + 2 NAD + UDP-glucose -> 2 NADH + 3 H+ + UDPglucuronate  (cytosol)

4. D-Altronate hydro-lyase, EC 4.2.1.7
   D-Altronate -> H2O + 2-keto-3-deoxygluconate  (cytosol)

5. 2-Dehydro-3-deoxy-D-gluconate:NAD+ 5-oxidoreductase, EC 1.1.1.125, 1.1.1.127
   NADH + H+ + 2,5-Diketo-3-deoxy-D-gluconate -> NAD + 2-keto-3-deoxygluconate  (cytosol)